One subsystem of Model Exported from COBRA Toolbox (hongzhonglu/yeast_GEM_multi_omics_analysis), a genome-scale metabolic model of Saccharomyces cerevisiae S288C: 4 reactions and 1 gene.

- 4-hydroxybenzoyl-CoA + H2O → 4-hydroxybenzoate + CoA + H+ in the cytoplasm. 4-hydroxybenzoate formation, no gene assigned.
- 4-hydroxybenzoate + hexaprenyl diphosphate → 3-hexaprenyl-4-hydroxybenzoic acid + diphosphate in the cytoplasm. hydroxybenzoate octaprenyltransferase, encoded by COQ2.
- geranylgeranyl diphosphate + isopentenyl diphosphate → diphosphate + pentaprenyl diphosphate in the cytoplasm. geranylgeranyltranstransferase, no gene assigned.
- chorismate → 4-hydroxybenzoate + pyruvate in the cytoplasm. chorismate pyruvate lyase, no gene assigned.

Subsystem: Ubiquinone and other terpenoid-quinone biosynthesis